# Cardiolipin Biosynthesis CL(i-15:0/18:2(9Z,11Z)/23:0/25:0) (PW330017)

Organism: Mus musculus
Category: Metabolic
Propagated by homology from PW244168

## Reactions among these elements
1. Dihydroxyacetone phosphate + NADH => Glycerol 3-phosphate + NAD; enzyme: Glycerol-3-phosphate dehydrogenase [NAD(+)], cytoplasmic (Gpd1)
2. Isopentadecanoyl-CoA + Glycerol 3-phosphate => Coenzyme A + LysoPA(i-15:0/0:0); enzyme: Glycerol-3-phosphate acyltransferase

## Proteins
Glycerol-3-phosphate dehydrogenase [NAD(+)], cytoplasmic (Gpd1, P13707); Glycerol-3-phosphate dehydrogenase [NAD(+)], cytoplasmic (Gpd1, Q5DTS5); 1-Acyl-sn-glycerol-3-phosphate acyltransferase epsilon (Agpat5, Q9D1E8); 1-acyl-sn-glycerol-3-phosphate acyltransferase epsilon (Agpat5, Q8CGN6); Phosphatidate cytidylyltransferase 2 (Cds2, Q99L43); Phosphatidate cytidylyltransferase 2 (Cds2, Q6NSU1); CDP-diacylglycerol--glycerol-3-phosphate 3-phosphatidyltransferase, mitochondrial (Pgs1, Q8BHF7); CDP-diacylglycerol--glycerol-3-phosphate 3-phosphatidyltransferase, mitochondrial (Pgs1, Q8R4R7); Phosphatidylglycerophosphatase and protein-tyrosine phosphatase 1 (Ptpmt1, Q66GT5); Phosphatidylglycerophosphatase and protein-tyrosine phosphatase 1 (Ptpmt1, Q9D622); Glycerol-3-phosphate acyltransferase; Cardiolipin synthase

## Genes in the diagram
Gpam, Crls1

## Metabolites
(9Z,11Z)-Octadecadienoyl-CoA; CDP-DG(i-15:0/18:2(9Z,11Z)); Coenzyme A; Cytidine monophosphate; Cytidine triphosphate; Dihydroxyacetone phosphate; Glycerol 3-phosphate; Hydrogen Ion; Isopentadecanoyl-CoA; LysoPA(i-15:0/0:0); NAD; NADH; PG(16:0/16:0); Phosphate; Pyrophosphate; Water

## Summary
Cardiolipin (CL) is an important component of the inner mitochondrial membrane where it constitutes about 20% of the total lipid composition. It is essential for the optimal function of numerous enzymes that are involved in mitochondrial energy metabolism (Wikipedia). Cardiolipin biosynthesis occurs mainly in the mitochondria, but there also exists an alternative synthesis route for CDP-diacylglycerol that takes place in the endoplasmic reticulum. This second route may supplement this pathway. All membrane-localized enzymes are coloured dark green in the image. First, dihydroxyacetone phosphate (or glycerone phosphate) from glycolysis is used by the cytosolic enzyme glycerol-3-phosphate dehydrogenase [NAD(+)] to synthesize sn-glycerol 3-phosphate. Second, the mitochondrial outer membrane enzyme glycerol-3-phosphate acyltransferase esterifies an acyl-group to the sn-1 position of sn-glycerol 3-phosphate to form 1-acyl-sn-glycerol 3-phosphate (lysophosphatidic acid or LPA). Third, the enzyme 1-acyl-sn-glycerol-3-phosphate acyltransferase converts LPA into phosphatidic acid (PA or 1,2-diacyl-sn-glycerol 3-phosphate) by esterifying an acyl-group to the sn-2 position of the glycerol backbone. PA is then transferred to the inner mitochondrial membrane to continue cardiolipin synthesis. Fourth, magnesium-dependent phosphatidate cytidylyltransferase catalyzes the conversion of PA into CDP-diacylglycerol. Fifth, CDP-diacylglycerol--glycerol-3-phosphate 3-phosphatidyltransferase synthesizes phosphatidylglycerophosphate (PGP). Sixth, phosphatidylglycerophosphatase and protein-tyrosine phosphatase dephosphorylates PGP to form phosphatidylglycerol (PG). Last, cardiolipin synthase catalyzes the synthesis of cardiolipin by transferring a phosphatidyl group from a second CDP-diacylglycerol to PG. It requires a divalent metal cation cofactor.